# Cyanoamino acid metabolism - Sphingomonas sp. AAP5
KEGG pathway saap00460
Organism: Sphingomonas sp. AAP5 (Prokaryotes > Bacteria > Alphaproteobacteria > Sphingomonas)
Genes are placed on KEGG's reference pathway by orthology. The organism may not use every step.
Class: Metabolism > Metabolism of other amino acids

Reactions
* L-Asparagine => L-Aspartate. L-Asparagine + H2O <=> L-Aspartate + Ammonia (R00485, EC 3.5.1.1). Catalysed by L-asparaginase / beta-aspartyl-peptidase: E2E30_17050.
* 3-Cyano-L-alanine => gamma-Glutamyl-beta-cyanoalanine. 3-Cyano-L-alanine + L-Glutamate <=> gamma-Glutamyl-beta-cyanoalanine + H2O (R03970, EC 2.3.2.2). Catalysed by gamma-glutamyltranspeptidase / glutathione hydrolase: ggt (E2E30_02095).
* 3-Aminopropiononitrile => gamma-Glutamyl-beta-aminopropiononitrile. 3-Aminopropiononitrile + L-Glutamate <=> gamma-Glutamyl-beta-aminopropiononitrile + H2O (R03971, EC 2.3.2.2). Catalysed by gamma-glutamyltranspeptidase / glutathione hydrolase: ggt.
* Dhurrin => (S)-4-Hydroxymandelonitrile. Dhurrin + H2O <=> (S)-4-Hydroxymandelonitrile + beta-D-Glucose (R10035, EC 3.2.1.21). Catalysed by beta-glucosidase: E2E30_05220, E2E30_05415, bglX (E2E30_08540), E2E30_09715, E2E30_10235, E2E30_12810, E2E30_12830, E2E30_16795; beta-glucosidase: E2E30_17810, E2E30_17820.
* Glycine <=> L-Serine. 5,10-Methylenetetrahydrofolate + Glycine + H2O <=> Tetrahydrofolate + L-Serine (R00945, EC 2.1.2.1). Catalysed by glycine hydroxymethyltransferase: E2E30_15985.
* Prunasin => Mandelonitrile. Prunasin + H2O <=> Mandelonitrile + D-Glucose (R02558, EC 3.2.1.21). Catalysed by beta-glucosidase: E2E30_05220, E2E30_05415, bglX, E2E30_09715, E2E30_10235, E2E30_12810, E2E30_12830, E2E30_16795; beta-glucosidase: E2E30_17810, E2E30_17820.
* Amygdalin => Prunasin. Prunasin + D-Glucose <=> Amygdalin + H2O (R02985, EC 3.2.1.21). Catalysed by beta-glucosidase: E2E30_05220, E2E30_05415, bglX, E2E30_09715, E2E30_10235, E2E30_12810, E2E30_12830, E2E30_16795; beta-glucosidase: E2E30_17810, E2E30_17820.
* Lotaustralin => (2R)-2-Hydroxy-2-methylbutanenitrile. Lotaustralin + H2O <=> (2R)-2-Hydroxy-2-methylbutanenitrile + beta-D-Glucose (R10039, EC 3.2.1.21). Catalysed by beta-glucosidase: E2E30_05220, E2E30_05415, bglX, E2E30_09715, E2E30_10235, E2E30_12810, E2E30_12830, E2E30_16795; beta-glucosidase: E2E30_17810, E2E30_17820.
* Linamarin => Acetone cyanohydrin. Linamarin + H2O <=> Acetone cyanohydrin + beta-D-Glucose (R10040, EC 3.2.1.21). Catalysed by beta-glucosidase: E2E30_05220, E2E30_05415, bglX, E2E30_09715, E2E30_10235, E2E30_12810, E2E30_12830, E2E30_16795; beta-glucosidase: E2E30_17810, E2E30_17820.
